Vitamin B12 metabolism in Blautia hydrogenotrophica DSM 10507
Subsystem of AGORA2 Blautia hydrogenotrophica DSM 10507, a genome-scale metabolic model of Blautia hydrogenotrophica DSM 10507, version 2.01. It holds 24 reactions and 19 genes.

- Adenosyl cobinamide + ATP → Adenosyl cobinamide phosphate + ADP + H+ in the cytosol. Adenosyl cobinamide kinase (EC 2.7.1.156), encoded by 476272.5.peg.545.
- Adenosyl cobinamide phosphate + GTP + H+ → Adenosine-GDP-cobinamide + Diphosphate in the cytosol. Adenosyl cobinamide phosphate guanyltransferase (EC 2.7.1.156), encoded by 476272.5.545_35.peg.
- Adenosine-GDP-cobinamide + N1-(alpha-D-ribosyl)-5,6-dimethylbenzimidazole → Adenosylcobalamin + GMP + H+ in the cytosol. Adenosylcobalamin 5-phosphate synthase (EC 3.1.3.73), encoded by 476272.5.544_37.peg.
- Adenosyl cobinamide + GTP → Adenosyl cobinamide phosphate + GDP + H+ in the cytosol. Adenosyl cobinamide kinase (GTP) (EC 2.7.1.156), encoded by 476272.5.peg.545.
- S-Adenosyl-L-methionine + cobalt-precorrin 3 → S-Adenosyl-L-homocysteine + cobalt-precorrin 4 in the cytosol. precorrin-3B C17-methyltransferase (EC 2.1.1.131), encoded by 476272.5.610_9.peg or 476272.5.611_9.peg.
- S-Adenosyl-L-methionine + cobalt-precorrin 5 + H2O → Acetaldehyde + S-Adenosyl-L-homocysteine + cobalt-precorrin 6 + H+ in the cytosol. precorrin-5 C1-methyltransferase (EC 2.1.1.-), encoded by 476272.5.peg.607.
- cobalt-precorrin 6 + H+ + NADPH → cobalt-dihydro-precorrin 6 + NADP+ in the cytosol. precorrin-6A reductase (EC 1.3.1.54), encoded by 476272.5.612_15_21_17.peg.
- 2 S-Adenosyl-L-methionine + cobalt-dihydro-precorrin 6 → 2 S-Adenosyl-L-homocysteine + CO2 + cobalt-precorrin 8 + H+ in the cytosol. precorrin-6Y C5,15-methyltransferase (decarboxylating) (EC 2.1.1.132), encoded by 476272.5.612_15_21_17.peg.
- cobalt-precorrin 8 ⇌ Cobyrinate in the cytosol. precorrin-8X methylmutase (EC 5.4.1.2), encoded by 476272.5.617_24.peg.
- 2 ATP + Cobyrinate + 2 L-glutamine + H2O → 2 ADP + Cob(II)yrinate a,c diamide + 2 L-glutamate + H+ + Diphosphate in the cytosol. Cob(II)yrinate a,c-diamide synthase (glutamine-hydrolysing) (EC 6.3.1.-), encoded by 476272.5.613_27.peg.
- 2 Cob(II)yrinate a,c diamide + NADH → 2 Cob(I)yrinate a,c diamide + H+ + NAD+ in the cytosol. cob(II)yrinic acid a,c-diamide reductase (EC 1.16.8.1), encoded by 476272.5.peg.613.
- ATP + Cob(I)yrinate a,c diamide + H+ → Adenosyl cobyrinate diamide + triphosphate(5-) in the cytosol. cob(I)yrinic acid a,c-diamide adenosyltransferase (EC 2.5.1.17), encoded by 476272.5.1450_29.peg.
- Adenosyl cobyrinate diamide + 4 ATP + 4 L-glutamine + 4 H2O → adenosyl-cobyric acid + 4 ADP + 4 L-glutamate + 4 H+ + 4 phosphate in the cytosol. adenosylcobyric acid synthase (glutamine-hydrolysing) (EC 6.3.5.10), encoded by 476272.5.616.peg.
- adenosyl-cobyric acid + D-1-Aminopropan-2-ol O-phosphate + ATP → Adenosyl cobinamide phosphate + ADP + H+ + phosphate in the cytosol. adenosylcobinamide-phosphate synthase (EC 6.3.1.10), encoded by 476272.5.614_33.peg.
- S-Adenosyl-L-methionine + Cobalt-precorrin-5b → S-Adenosyl-L-homocysteine + cobalt-precorrin 6 in the cytosol. Precorrin-5 C1-methyltransferase, step 2, encoded by 476272.5.607_13.peg.
- S-Adenosyl-L-methionine + Precorrin 3B → S-Adenosyl-L-homocysteine + 3 H+ + Precorrin 4 in the cytosol. precorrin-3B C17-methyltransferase (EC 2.1.1.131), encoded by 476272.5.610_9.peg or 476272.5.611_9.peg.
- S-Adenosyl-L-methionine + Precorrin 4 → S-Adenosyl-L-homocysteine + H+ + Precorrin 5 in the cytosol. precorrin-4 C11-methyltransferase (EC 2.1.1.133), encoded by 476272.5.609.peg.
- S-Adenosyl-L-methionine + dihydrosirohydrochlorin → S-Adenosyl-L-homocysteine + H+ + Precorrin 3 A in the cytosol. precorrin-2 C20-methyltransferase (EC 2.1.1.130), encoded by 476272.5.608.peg.
- H+ + NADPH + Precorrin 6A → NADP+ + Precorrin 6B in the cytosol. precorrin-6A reductase (EC 1.3.1.54), encoded by 476272.5.612_15_21_17.peg.
- 2 S-Adenosyl-L-methionine + Precorrin 6B → 2 S-Adenosyl-L-homocysteine + CO2 + 2 H+ + Precorrin 8 in the cytosol. precorrin-6Y C5,15-methyltransferase (decarboxylating) (EC 2.1.1.132), encoded by 476272.5.612_15_21_17.peg.
- H+ + Precorrin 8 → Hydrogenobyrinate in the cytosol. precorrin-8X methylmutase (EC 5.4.1.2), encoded by 476272.5.617_24.peg.
- 2 ATP + 2 L-glutamine + H2O + Hydrogenobyrinate → 2 ADP + 2 L-glutamate + H+ + Hydrogenobyrinate a,c diamide + Diphosphate in the cytosol. Hydrogenobyrinate  <=> Hydrogenobyrinate a,c diamide (EC 6.3.5.9, 6.3.5.11), encoded by 476272.5.613_27.peg.
- Co2+ + sirohydrochlorin → cobalt-precorrin 2 + H+ in the cytosol. sirohydrochlorin cobaltochelatase, irreversible (EC 4.99.1.3), encoded by 476272.5.618_3.peg.
- H+ + L-Threonine O-3-phosphate → D-1-Aminopropan-2-ol O-phosphate + CO2 in the cytosol. threonine-phosphate decarboxylase (EC 4.1.1.81), encoded by 476272.5.2491.peg or 476272.5.615.peg.

Genes: 476272.5.545_35.peg, 476272.5.614_33.peg, 476272.5.616.peg, 476272.5.peg.545, 476272.5.544_37.peg, 476272.5.610_9.peg, 476272.5.611_9.peg, 476272.5.peg.607, 476272.5.607_13.peg, 476272.5.612_15_21_17.peg, 476272.5.617_24.peg, 476272.5.1450_29.peg, 476272.5.peg.613, 476272.5.613_27.peg, 476272.5.609.peg, 476272.5.608.peg, 476272.5.618_3.peg, 476272.5.2491.peg, 476272.5.615.peg